Genome-scale metabolic model of Lipomyces starkeyi (LabFisUFV/lista-GEM): Fatty acid elongation
Organism: an organism or community that the file does not name
35 reactions and 8 genes.

- H+ + NADPH + trans-but-2-enoyl-ACP → NADP(+) + butanoyl-ACP in the mitochondrion. enoyl-ACP reductase (butanoyl-ACP) (EC 1.3.1.104), encoded by ODQ68929.1. MetaNetX MNXR137206. Included by getModelFromHomology
- H+ + NADPH + trans-hex-2-enoyl-ACP → NADP(+) + hexanoyl-ACP in the mitochondrion. enoyl-ACP reductase (hexanoyl-ACP) (EC 1.3.1.104), encoded by ODQ68929.1. KEGG R04956; MetaNetX MNXR109247. Included by getModelFromHomology
- H+ + NADPH + trans-oct-2-enoyl-ACP → NADP(+) + octanoyl-ACP in the mitochondrion. enoyl-ACP reductase (octanoyl-ACP) (EC 1.3.1.104), encoded by ODQ68929.1. KEGG R04959; MetaNetX MNXR109250. Included by getModelFromHomology
- lauroyl-CoA + malonyl-CoA + H+ → CO2 + CoA + 3-oxotetradecanoyl-CoA in the endoplasmic reticulum membrane. elongase I (3-oxotetradecanoyl-CoA) (EC 2.3.1.199), encoded by ODQ72067.1. MetaNetX MNXR122920. Included by getModelFromHomology
- H+ + 3-oxotetradecanoyl-CoA + NADPH → NADP(+) + (S)-3-hydroxytetradecanoyl-CoA in the endoplasmic reticulum membrane. B-ketoacyl-CoA reductase ((S)-3-hydroxytetradecanoyl-CoA) (EC 1.1.1.330), encoded by ODQ71577.1. Included by getModelFromHomology
- (S)-3-hydroxytetradecanoyl-CoA ⇌ H2O + trans-tetradec-2-enoyl-CoA in the endoplasmic reticulum membrane. B-hydroxyacyl-CoA dehydratase (trans-tetradec-2-enoyl-CoA) (EC 4.2.1.134), encoded by ODQ76563.1. Rhea 31171; KEGG R04740; MetaNetX MNXR97891. Included by getModelFromHomology
- H+ + NADPH + trans-tetradec-2-enoyl-CoA → myristoyl-CoA + NADP(+) in the endoplasmic reticulum membrane. trans-2-enoyl-CoA reductase (n-C14:0CoA) (EC 1.3.1.93), encoded by ODQ71255.1 or ODQ72730.1. Rhea 44968; KEGG R03989; MetaNetX MNXR95374. Included by getModelFromHomology
- malonyl-CoA + H+ + myristoyl-CoA → CO2 + CoA + 3-oxopalmitoyl-CoA in the endoplasmic reticulum membrane. elongase I (3-oxopalmitoyl-CoA) (EC 2.3.1.199), encoded by ODQ72067.1. Rhea 39167; MetaNetX MNXR122921. Included by getModelFromHomology
- H+ + 3-oxopalmitoyl-CoA + NADPH → NADP(+) + (S)-3-hydroxypalmitoyl-CoA in the endoplasmic reticulum membrane. B-ketoacyl-CoA reductase ((S)-3-hydroxypalmitoyl-CoA) (EC 1.1.1.330), encoded by ODQ71577.1. Included by getModelFromHomology
- (S)-3-hydroxypalmitoyl-CoA ⇌ H2O + trans-hexadec-2-enoyl-CoA in the endoplasmic reticulum membrane. B-hydroxyacyl-CoA dehydratase (trans-hexadec-2-enoyl-CoA) (EC 4.2.1.134), encoded by ODQ76563.1. Rhea 31163; KEGG R04738; MetaNetX MNXR97892. Included by getModelFromHomology
- H+ + NADPH + trans-hexadec-2-enoyl-CoA → palmitoyl-CoA + NADP(+) in the endoplasmic reticulum membrane. trans-2-enoyl-CoA reductase (n-C16:0CoA) (EC 1.3.1.93), encoded by ODQ71255.1 or ODQ72730.1. Rhea 36143; KEGG R01278; MetaNetX MNXR95375. Included by getModelFromHomology
- malonyl-CoA + H+ + palmitoyl-CoA → CO2 + CoA + 3-oxooctadecanoyl-CoA in the endoplasmic reticulum membrane. elongase II (3-oxooctadecanoyl-CoA) (EC 2.3.1.199), encoded by ODQ72067.1. Rhea 35315; KEGG R07758; MetaNetX MNXR94939, MNXR124433. Included by getModelFromHomology
- H+ + 3-oxooctadecanoyl-CoA + NADPH → NADP(+) + 3-hydroxyoctadecanoyl-CoA in the endoplasmic reticulum membrane. B-ketoacyl-CoA reductase (3-hydroxyoctadecanoyl-CoA) (EC 1.1.1.330), encoded by ODQ71577.1. Rhea 35299; KEGG R07759; MetaNetX MNXR103465. Included by getModelFromHomology
- 3-hydroxyoctadecanoyl-CoA ⇌ H2O + trans-octadec-2-enoyl-CoA in the endoplasmic reticulum membrane. B-hydroxyacyl-CoA dehydratase (trans-octadec-2-enoyl-CoA) (EC 4.2.1.134), encoded by ODQ76563.1. Rhea 35347; KEGG R07760; MetaNetX MNXR103466. Included by getModelFromHomology
- H+ + NADPH + trans-octadec-2-enoyl-CoA → stearoyl-CoA + NADP(+) in the endoplasmic reticulum membrane. trans-2-enoyl-CoA reductase (n-C18:0CoA) (EC 1.3.1.93), encoded by ODQ71255.1 or ODQ72730.1. Rhea 35351; KEGG R07761; MetaNetX MNXR97895. Included by getModelFromHomology
- malonyl-CoA + H+ + stearoyl-CoA → CO2 + CoA + 3-oxoicosanoyl-CoA in the endoplasmic reticulum membrane. elongase II or III (3-oxoicosanoyl-CoA) (EC 2.3.1.199), encoded by ODQ72067.1. Rhea 35319; MetaNetX MNXR103450. Included by getModelFromHomology
- H+ + 3-oxoicosanoyl-CoA + NADPH → NADP(+) + 3-hydroxyicosanoyl-CoA in the endoplasmic reticulum membrane. B-ketoacyl-CoA reductase (3-hydroxyicosanoyl-CoA) (EC 1.1.1.330), encoded by ODQ71577.1. Rhea 35339; MetaNetX MNXR103451. Included by getModelFromHomology
- 3-hydroxyicosanoyl-CoA ⇌ H2O + trans-icos-2-enoyl-CoA in the endoplasmic reticulum membrane. B-hydroxyacyl-CoA dehydratase (trans-icos-2-enoyl-CoA) (EC 4.2.1.134), encoded by ODQ76563.1. Included by getModelFromHomology
- H+ + NADPH + trans-icos-2-enoyl-CoA → icosanoyl-CoA + NADP(+) in the endoplasmic reticulum membrane. trans-2-enoyl-CoA reductase (n-C20:0CoA) (EC 1.3.1.93), encoded by ODQ71255.1 or ODQ72730.1. Included by getModelFromHomology
- malonyl-CoA + H+ + icosanoyl-CoA → CO2 + CoA + 3-oxodocosanoyl-CoA in the endoplasmic reticulum membrane. elongase II or III (3-oxodocosanoyl-CoA) (EC 2.3.1.199), encoded by ODQ72067.1. Rhea 35327; MetaNetX MNXR118001. Included by getModelFromHomology
- H+ + 3-oxodocosanoyl-CoA + NADPH → NADP(+) + 3-hydroxydocosanoyl-CoA in the endoplasmic reticulum membrane. B-ketoacyl-CoA reductase (3-hydroxydocosanoyl-CoA) (EC 1.1.1.330), encoded by ODQ71577.1. Rhea 35343; MetaNetX MNXR103455. Included by getModelFromHomology
- 3-hydroxydocosanoyl-CoA ⇌ H2O + trans-docos-2-enoyl-CoA in the endoplasmic reticulum membrane. B-hydroxyacyl-CoA dehydratase (trans-docos-2-enoyl-CoA) (EC 4.2.1.134), encoded by ODQ76563.1. Rhea 39187; MetaNetX MNXR103456. Included by getModelFromHomology
- H+ + NADPH + trans-docos-2-enoyl-CoA → docosanoyl-CoA + NADP(+) in the endoplasmic reticulum membrane. trans-2-enoyl-CoA reductase (n-C22:0CoA) (EC 1.3.1.93), encoded by ODQ71255.1 or ODQ72730.1. Rhea 39191; MetaNetX MNXR103457. Included by getModelFromHomology
- malonyl-CoA + H+ + docosanoyl-CoA → CO2 + CoA + 3-oxotetracosanoyl-CoA in the endoplasmic reticulum membrane. elongase II or III (3-oxotetracosanoyl-CoA) (EC 2.3.1.199), encoded by ODQ72067.1. Rhea 36507; MetaNetX MNXR103458. Included by getModelFromHomology
- H+ + 3-oxotetracosanoyl-CoA + NADPH → NADP(+) + 3-hydroxytetracosanoyl-CoA in the endoplasmic reticulum membrane. B-ketoacyl-CoA reductase (3-hydroxytetracosanoyl-CoA) (EC 1.1.1.330), encoded by ODQ71577.1. Rhea 39195; MetaNetX MNXR118005. Included by getModelFromHomology
- 3-hydroxytetracosanoyl-CoA ⇌ H2O + trans-tetracos-2-enoyl-CoA in the endoplasmic reticulum membrane. B-hydroxyacyl-CoA dehydratase (trans-tetracos-2-enoyl-CoA) (EC 4.2.1.134), encoded by ODQ76563.1. MetaNetX MNXR138742. Included by getModelFromHomology
- H+ + NADPH + trans-tetracos-2-enoyl-CoA → tetracosanoyl-CoA + NADP(+) in the endoplasmic reticulum membrane. trans-2-enoyl-CoA reductase (n-C24:0CoA) (EC 1.3.1.93), encoded by ODQ71255.1 or ODQ72730.1. Included by getModelFromHomology
- malonyl-CoA + H+ + tetracosanoyl-CoA → CO2 + CoA + 3-oxohexacosanoyl-CoA in the endoplasmic reticulum membrane. elongase III (3-oxohexacosanoyl-CoA) (EC 2.3.1.199), encoded by ODQ72067.1. Rhea 36515; MetaNetX MNXR118002. Included by getModelFromHomology
- H+ + 3-oxohexacosanoyl-CoA + NADPH → NADP(+) + (S)-3-hydroxyhexacosanoyl-CoA in the endoplasmic reticulum membrane. B-ketoacyl-CoA reductase ((S)-3-hydroxyhexacosanoyl-CoA) (EC 1.1.1.330), encoded by ODQ71577.1. Included by getModelFromHomology
- (S)-3-hydroxyhexacosanoyl-CoA ⇌ H2O + trans-hexacos-2-enoyl-CoA in the endoplasmic reticulum membrane. B-hydroxyacyl-CoA dehydratase (trans-hexacos-2-enoyl-CoA) (EC 4.2.1.134), encoded by ODQ76563.1. Included by getModelFromHomology
- H+ + NADPH + trans-hexacos-2-enoyl-CoA → NADP(+) + hexacosanoyl-CoA in the endoplasmic reticulum membrane. trans-2-enoyl-CoA reductase (n-C26:0CoA) (EC 1.3.1.93), encoded by ODQ71255.1 or ODQ72730.1. Rhea 39215; MetaNetX MNXR118013. Included by getModelFromHomology
- H+ + oxygen + NADH + oleoyl-CoA → linoleoyl-CoA + 2 H2O + NAD in the endoplasmic reticulum membrane. oleoyl-CoA desaturase (n-C18:1CoA - n-C18:2CoA), ER membrane (EC 1.14.19.1), encoded by ODQ73471.1. Included by getModelFromHomology
- decanoyl-CoA + H2O → CoA + H+ + decanoate in the peroxisome. peroxisomal acyl-CoA thioesterase (EC 3.1.2.2), encoded by ODQ69072.1. Identified from homology to Yarrowia lipolytica
- H2O + butanoyl-CoA → CoA + H+ + butyrate in the peroxisome. peroxisomal acyl-CoA thioesterase (4:0) (EC 3.1.2.2), encoded by ODQ69072.1. Identified from homology to Yarrowia lipolytica
- H2O + hexanoyl-CoA → CoA + H+ + hexanoate in the peroxisome. peroxisomal acyl-CoA thioesterase (6:0) (EC 3.1.2.2), encoded by ODQ69072.1. Identified from homology to Yarrowia lipolytica